Parageobacillus thermoglucosidasius NCIMB 11955 genome-scale model (HaijiaoShi/BIM): 00910 - Nitrogen metabolism
Organism: Parageobacillus thermoglucosidasius
6 reactions and 12 genes.

reaction | equation | compartment | EC | gene rule | PMID
NO2R: Ammonia:ferredoxin oxidoreductase | 6 Reduced + 8 H+ + Nitrite -> 2 H2O + Ammonium + 6 Oxidized | cytosol | 1.7.7.1 | G_RTMO00597 [RTMO00597] | -
CBMKr: carbamoyl-phosphate synthase (ammonia) | Ammonium + CO2 + ATP -> Carbamoyl phosphate + H+ + ADP | cytosol | 6.3.4.16 | G_RTMO04125 [RTMO04125] or G_RTMO04126 [RTMO04126] or G_RTMO03813 [RTMO03813] or G_RTMO03815 [RTMO03815] | -
HCO3E: HCO3 equilibration reaction | H2O + CO2 <-> HCO3- + H+ | cytosol | 4.2.1.1 | G_RTMO06048 [RTMO06048] | -
GLUSy: L-Glutamate:NADP+ oxidoreductase (transaminating) | 2-Oxoglutarate + NADPH + L-Glutamine + H+ -> 2 L-Glutamate + NADP+ | cytosol | 1.4.1.13 | G_RTMO00694 [RTMO00694] or G_RTMO01425 [RTMO01425] or G_RTMO01424 [RTMO01424] | -
GDH: L-glutamate:NAD+ oxidoreductase (deaminating) | H2O + L-Glutamate + NAD+ -> Ammonium + 2-Oxoglutarate + NADH + H+ | cytosol | 1.4.1.2, 1.4.1.3 | G_RTMO00422 [RTMO00422] or G_RTMO02528 [RTMO02528] | -
GLNS: L-Glutamate:ammonia ligase (ADP-forming) | Ammonium + ATP + L-Glutamate -> L-Glutamine + H+ + ADP + Orthophosphate | cytosol | 6.3.1.2 | G_RTMO04469 [RTMO04469] | -